Organism: Homo sapiens
Category: Metabolite Pathway / Metabolic

Summary
A triglyceride (TG, triacylglycerol, TAG, or triacylglyceride) is an ester derived from glycerol and three fatty acids. Triglycerides are the main constituents of body fat in humans and other animals, as well as vegetable fat. They are also present in the blood to enable the bidirectional transference of adipose fat and blood glucose from the liver, and are a major component of human skin oils. (Wikipedia) De novo biosynthesis of triglycerides is also known as the phosphatidic acid pathway, and it is mainly associated with the liver and adipose tissue. All membrane-localized enzymes are coloured dark green in the image. First, dihydroxyacetone phosphate (or glycerone phosphate) from glycolysis is used by the cytosolic enzyme glycerol-3-phosphate dehydrogenase [NAD(+)] to synthesize sn-glycerol 3-phosphate. Second, the mitochondrial outer membrane enzyme glycerol-3-phosphate acyltransferase esterifies an acyl-group to the sn-1 position of sn-glycerol 3-phosphate to form 1-acyl-sn-glycerol 3-phosphate (lysophosphatidic acid or LPA). The next three steps are localized to the endoplasmic reticulum membrane. The enzyme 1-acyl-sn-glycerol-3-phosphate acyltransferase converts LPA into phosphatidic acid (1,2-diacyl-sn-glycerol 3-phosphate) by esterifying an acyl-group to the sn-2 position of the glycerol backbone. Next, magnesium-dependent phosphatidate phosphatase catalyzes the conversion of phosphatidic acid into diacylglycerol. Last, the enzyme diacylglycerol O-acyltransferase synthesizes triacylglycerol from diacylglycerol and a fatty acyl-CoA.

Reactions and transport
1. NADH + Dihydroxyacetone phosphate + Hydrogen Ion => NAD + Glycerol 3-phosphate; catalysed by Glycerol-3-phosphate dehydrogenase [NAD(+)], cytoplasmic (GPD1)
2. Tetradecanoyl-CoA + Glycerol 3-phosphate => Coenzyme A + LPA(14:0/0:0); catalysed by Glycerol-3-phosphate acyltransferase 1, mitochondrial (GPAM)
3. Dihomo-gamma-Linolenoyl-CoA + LPA(14:0/0:0) => Coenzyme A + PA(14:0/20:3(8Z,11Z,14Z)); catalysed by 1-acyl-sn-glycerol-3-phosphate acyltransferase alpha (AGPAT1)
4. Water + PA(14:0/20:3(8Z,11Z,14Z)) => DG(14:0/20:3(8Z,11Z,14Z)/0:0) + Phosphate; catalysed by Phosphatidate phosphatase LPIN1 (LPIN1)
5. DG(14:0/20:3(8Z,11Z,14Z)/0:0) + Eicosadienoyl-CoA => TG(14:0/20:3(8Z,11Z,14Z)/20:2(11Z,14Z)) + Coenzyme A; catalysed by Diacylglycerol O-acyltransferase 1 (DGAT1)

Linked pathways
Glycolysis via Dihydroxyacetone phosphate

Proteins
Glycerol-3-phosphate acyltransferase 1, mitochondrial (GPAM, Q9HCL2); Glycerol-3-phosphate dehydrogenase [NAD(+)], cytoplasmic (GPD1, P21695); 1-acyl-sn-glycerol-3-phosphate acyltransferase alpha (AGPAT1, Q99943); Diacylglycerol O-acyltransferase 1 (DGAT1, O75907); Phosphatidate phosphatase LPIN1 (LPIN1, Q14693)

Metabolites
Coenzyme A; DG(14:0/20:3(8Z,11Z,14Z)/0:0); Dihomo-gamma-Linolenoyl-CoA; Dihydroxyacetone phosphate; Eicosadienoyl-CoA; Glycerol 3-phosphate; Hydrogen Ion; LPA(14:0/0:0); NAD; NADH; PA(14:0/20:3(8Z,11Z,14Z)); Phosphate; TG(14:0/20:3(8Z,11Z,14Z)/20:2(11Z,14Z)); Tetradecanoyl-CoA; Water

References
PMID 18238778, PMID 21873652, PMID 16214399, PMID 8944226, PMID 24549054, PMID 7772607, PMID 14702039, PMID 17974005

Pathway: De Novo Triacylglycerol Biosynthesis TG(14:0/20:3(8Z,11Z,14Z)/20:2(11Z,14Z)) (SMP0032484, PW033384)